Alanine, aspartate and glutamate metabolism in Listeria monocytogenes SLCC2376
Subsystem of Path2Models BMID000000142701, a genome-scale metabolic model of Listeria monocytogenes SLCC2376. It holds 26 reactions and 25 genes.
The model assigns no subsystems; reactions are grouped by the KEGG pathway of their KEGG reaction, so a group may be only a fragment of its pathway. Arrows are two-way because the pipeline did not curate directions.

reaction | equation | compartment | EC | gene rule | PMID
MNXR55597_i: 5-phosphoribosylamine:diphosphate phospho-alpha-D-ribosyltransferase (glutamate-amidating) | H2O + L-glutamine zwitterion + 5-phosphoribosyl diphosphate <=> diphosphate(3-) + 5-phosphonato-D-ribosylaminium(1-) + L-glutamate | intracellular | 2.4.2.14 | LMOSLCC2376_1726 | -
MNXR33037_i: hydrogen-carbonate:L-glutamine amido-ligase (ADP-forming, carbamate-phosphorylating) | H2O + 2 ATP + L-glutamine zwitterion + bicarbonate <=> 2 H(+) + carbamoyl phosphate(2-) + 2 ADP + L-glutamate + phosphate | intracellular | 6.3.5.5 | LMOSLCC2376_1796 or LMOSLCC2376_1797 | -
MNXR856_i: carbamoyl-phosphate:L-aspartate carbamoyltransferase | H(+) + N-carbamoyl-L-aspartate(2-) + phosphate <=> carbamoyl phosphate(2-) + L-aspartate(1-) | intracellular | 2.1.3.2 | LMOSLCC2376_1799 | -
MNXR54990_i: IMP:L-aspartate ligase (GDP-forming) | H(+) + IMP(2-) + L-aspartate(1-) + GTP <=> 2 H(+) + GDP(2-) + N(6)-(1,2-dicarboxylatoethyl)-AMP(4-) + phosphate | intracellular | 6.3.4.4 | LMOSLCC2376_0053 | -
MNXR514_i: N6-(1,2-dicarboxyethyl)AMP AMP-lyase (fumarate-forming) | AMP + fumarate(2-) <=> N(6)-(1,2-dicarboxylatoethyl)-AMP(4-) | intracellular | 4.3.2.2 | LMOSLCC2376_1731 | -
MNXR33036_i: L-aspartate:L-glutamine amido-ligase (AMP-forming) | H2O + ATP + L-glutamine zwitterion + L-aspartate(1-) <=> H(+) + diphosphate(3-) + AMP + L-asparagine zwitterion + L-glutamate | intracellular | 6.3.5.4 | LMOSLCC2376_1623 or LMOSLCC2376_1902 or LMOSLCC2376_1690 or LMOSLCC2376_1691 | -
MNXR842_i: L-Asparagine amidohydrolase | NH4(+) + L-aspartate(1-) <=> L-asparagine zwitterion + H2O | intracellular | 3.5.1.1, 3.5.1.38, 3.5.5.4 | LMOSLCC2376_1902 or LMOSLCC2376_1623 | -
MNXR844_i: L-aspartate:ammonia ligase (AMP-forming) | H(+) + diphosphate(3-) + AMP + L-asparagine zwitterion <=> NH4(+) + ATP + L-aspartate(1-) | intracellular | 6.3.1.1, 6.3.5.4 | LMOSLCC2376_1623 or LMOSLCC2376_1902 | -
MNXR863_i: L-Aspartic acid:oxygen oxidoreductase (deaminating) | H2O + dioxygen + L-aspartate(1-) <=> NH4(+) + hydrogen peroxide + oxaloacetate | intracellular | 1.4.3.15, 1.4.3.16, 1.4.3.2 | LMOSLCC2376_1978 | -
MNXR621_i: L-Alanine:NAD+ oxidoreductase (deaminating) | H2O + L-alanine zwitterion + NAD(+) <=> H(+) + NADH(2-) + NH4(+) + pyruvate | intracellular | 1.4.1.1 | LMOSLCC2376_1537 | -
MNXR4909_i: Succinate-semialdehyde:NAD+ oxidoreductase | 2 H(+) + NADH(2-) + succinate(2-) <=> 4-oxobutanoate + H2O + NAD(+) | intracellular | 1.2.1.16, 1.2.1.24 | LMOSLCC2376_0884 | -
MNXR31608_i: L-glutamate:NAD+ oxidoreductase (transaminating) | H(+) + NADH(2-) + 2-oxoglutarate + L-glutamine zwitterion <=> NAD(+) + 2 L-glutamate | intracellular | 1.4.1.14 | LMOSLCC2376_1690 or LMOSLCC2376_1691 or LMOSLCC2376_0539 or LMOSLCC2376_1859 or LMOSLCC2376_1623 | -
MNXR32641_i: L-Aspartate:2-oxoglutarate aminotransferase | oxaloacetate + L-glutamate <=> 2-oxoglutarate + L-aspartate(1-) | intracellular | 2.6.1.1 | LMOSLCC2376_1859 | -
MNXR31609_i: L-Glutamate:NADP+ oxidoreductase (transaminating) | H(+) + 2-oxoglutarate + L-glutamine zwitterion + NADPH <=> NADP(+) + 2 L-glutamate | intracellular | 1.4.1.13 | LMOSLCC2376_1690 or LMOSLCC2376_1691 or LMOSLCC2376_0539 or LMOSLCC2376_1859 or LMOSLCC2376_1623 | -
MNXR33333_i: L-Glutamate:NADP+ oxidoreductase (deaminating) | H2O + NADP(+) + L-glutamate <=> H(+) + NH4(+) + 2-oxoglutarate + NADPH | intracellular | 1.4.1.13, 1.4.1.2, 1.4.1.3, 1.4.1.4 | LMOSLCC2376_0539 or LMOSLCC2376_1690 or LMOSLCC2376_1691 or LMOSLCC2376_1859 | -
MNXR32818_i: L-glutamate:NAD+ oxidoreductase (deaminating) | H2O + NAD(+) + L-glutamate <=> H(+) + NADH(2-) + NH4(+) + 2-oxoglutarate | intracellular | 1.4.1.2, 1.4.1.3, 1.4.1.4 | LMOSLCC2376_0539 or LMOSLCC2376_1690 or LMOSLCC2376_1691 or LMOSLCC2376_1859 | -
MNXR32635_i: L-Alanine:2-oxoglutarate aminotransferase | pyruvate + L-glutamate <=> 2-oxoglutarate + L-alanine zwitterion | intracellular | 2.6.1.2 | LMOSLCC2376_1537 | -
MNXR574_i: L-Alanine:glyoxylate aminotransferase | pyruvate + glycine <=> L-alanine zwitterion + glyoxylate | intracellular | 2.6.1.44 | LMOSLCC2376_1537 | -
MNXR14595_i: L-alanine:oxaloacetate aminotransferase | pyruvate + L-aspartate(1-) <=> L-alanine zwitterion + oxaloacetate | intracellular | 2.6.1.12 | LMOSLCC2376_1537 | -
MNXR32767_i: L-Glutamate:ammonia ligase (ADP-forming) | H(+) + L-glutamine zwitterion + ADP + phosphate <=> NH4(+) + ATP + L-glutamate | intracellular | 6.3.1.2 | LMOSLCC2376_1253 | -
MNXR31600_i: L-glutamate 1-carboxy-lyase (4-aminobutanoate-forming) | H(+) + L-glutamate <=> CO(2) + 4-aminobutanoate | intracellular | 4.1.1.15, 4.1.1.19 | LMOSLCC2376_0446 or LMOSLCC2376_2258 or LMOSLCC2376_2326 | -
MNXR37162_i: L-glutamine:D-fructose-6-phosphate isomerase (deaminating) | L-glutamine zwitterion + beta-D-fructofuranose 6-phosphate(2-) <=> 2-ammonio-2-deoxy-D-glucopyranose 6-phosphate(1-) + L-glutamate | intracellular | 2.6.1.16 | LMOSLCC2376_0706 or LMOSLCC2376_0928 or LMOSLCC2376_2253 or LMOSLCC2376_2634 | -
MNXR32746_i: L-Glutamine amidohydrolase | H2O + L-glutamine zwitterion <=> NH4(+) + L-glutamate | intracellular | 1.4.1.13, 1.4.7.1, 3.5.1.2, 3.5.1.38, 4.3.3.6, 6.3.5.4, 6.3.5.5 | LMOSLCC2376_1253 | -
MNXR4910_i: Succinate-semialdehyde:NADP+ oxidoreductase | 2 H(+) + succinate(2-) + NADPH <=> 4-oxobutanoate + H2O + NADP(+) | intracellular | 1.2.1.16, 1.2.1.79 | LMOSLCC2376_0884 | -
MNXR783_i: L-Citrulline:L-aspartate ligase (AMP-forming) | H(+) + diphosphate(3-) + AMP + (N(omega)-L-arginino)succinate(1-) <=> L-citrulline zwitterion + ATP + L-aspartate(1-) | intracellular | 6.3.4.5 | LMOSLCC2376_2046 | -
MNXR782_i: 2-(Nomega-L-arginino)succinate arginine-lyase (fumarate-forming) | L-argininium(1+) + fumarate(2-) <=> (N(omega)-L-arginino)succinate(1-) | intracellular | 4.3.2.1 | LMOSLCC2376_2047 | -